One subsystem of Generic genome-scale metabolic model of Homo sapiens (QuantitativeBiology/ai-hackathon-humangem), a genome-scale metabolic model of Homo sapiens: 1652 reactions (part 2 of 2).

Boundary reactions, extracellular, leaves the system: hippurate; benzoate; P-Cresol; P-Cresol Sulfate; Indoxyl Sulfate; normetanephrine; 16alpha-hydroxyestrone; retinal; maltotetraose; L-Prolinylglycine; dihydrobiopterin; tetrahydrobiopterin; Alanyl-Arginyl-Cysteine; Alanyl-Arginyl-Glycine; Alanyl-Asparaginyl-Leucine; Alanyl-Glycyl-Lysine; Alanyl-Histidyl-Alanine; Alanyl-Lysine-Threonine; Arginyl-Alanyl-Alanine; Arginyl-Alanine-Phenylalanine; Arginyl-Alanyl-Threonine; Arginyl-Arginine; Arginyl-Arginyl-Lysine; Arginyl-Arginyl-Metheonine; Arginyl-Cystinyl-Glycine; Arginyl-Cystinyl-Serine; Arginyl-Glutamyl-Glutamate; Arginyl-Glutamyl-Proline; Arginyl-Glycyl-Glycine; Arginyl-Histidyl-Threonine; Arginyl-Leucyl-Phenylalanine; Arginyl-Lysyl-Aspartate; Arginyl-Phenylalanine-Arginine; Arginyl-Prolyl-Methionine; Arginyl-Prolyl-Threonine; Arginyl-Seryl-Serine; Arginyl-Tyrosyl-Valine; Arginyl-Valyl-Cysteine; Arginyl-Valyl-Tryptophan; Asparaginyl-Asparaginyl-Arginine; Asparaginyl-Cysteinyl-Cysteine; Asparaginyl-Methionyl-Proline; Asparaginyl-Phenylalanyl-Aspartate; Asparaginyl-Phenylalanyl-Cysteine; Asparaginyl-Tyrosyl-Glycine; Asparaginyl-Tyrosyl-Phenylalanine; Asparaginyl-Tyrosyl-Threonine; Aspartyl-Alanyl-Arginine; Aspartyl-Asparaginyl-Glutamate; Aspartyl-Glutamate; Aspartyl-Glutamyl-Proline; Aspartyl-Glutamyl-Tryptophan; Aspartyl-Histidyl-Cysteine; Aspartyl-Histidyl-Proline; Aspartyl-Lysyl-Glutamate; Aspartyl-Lysyl-Histidine; Aspartyl-Methionyl-Aspartate; Aspartyl-Prolyl-Lysine; Aspartyl-Valyl-Asparagine; Cystyl-Asparaginyl-Methionine; Cystyl-Aspartyl-Phenylalanine; Cystyl-Cysteine; Cystyl-Glutaminyl-Methionine; Cystyl-Glutamyl-Histidine; Cystyl-Glutamyl-Tryptophan; Cystyl-Leucyl-Threonine; Cystyl-Seryl-Methionine; Cystyl-Tyrosyl-Asparagine; Glutaminyl-Asparaginyl-Glutamine; Glutaminyl-Histidyl-Histidine; Glutaminyl-Histidyl-Lysine; Glutaminyl-Lysyl-Lysine; Glutaminyl-Lysyl-Tryptophan; Glutaminyl-Prolyl-Glutamate; Glutaminyl-Tryptophanyl-Glutamate; Glutaminyl-Tyrosyl-Leucine; Glutamyl-Arginyl-Leucine; Glutamyl-Asparaginyl-Leucine; Glutamyl-Glutamate; Glutamyl-Isoleucyl-Lysine; Glutamyl-Leucine; Glutamyl-Methionine; Glutamyl-Methioninyl-Histidine; Glutamyl-Threonine; Glutamyl-Threonyl-Lysine; Glutamyl-Tryptophanyl-Alanine; Glycyl-Histidyl-Asparagine; Glycyl-Histidyl-Lysine; Glycyl-Lysyl-Cysteine; Glycyl-Lysyl-Phenylalanine; Glycyl-Tyrosyl-Lysine; Glycyl-Valyl-Histidine; Histidyl-Arginyl-Cysteine; Histidyl-Arginyl-Serine; Histidyl-Aspartate; Histidyl-Cystyl-Cysteine; Histidyl-Glutaminyl-Alanine; Histidyl-Glutamate; Histidyl-Glutamyl-Glutamine; Histidyl-Glycyl-Lysine; Histidyl-Histidyl-Lysine; Histidyl-Lysyl-Alanine; Histidyl-Lysyl-Glutamate; Histidyl-Lysyl-Isoleucine; Histidyl-Lysyl-Threonine; Histidyl-Lysyl-Valine; Histidyl-Methionine; Histidyl-Methionyl-Glutamine; Histidyl-Phenylalanyl-Arginine; Histidyl-Prolyl-Lysine; Histidyl-Tryptophanyl-Histidine; Isoleucyl-Arginyl-Isoleucine; Isoleucyl-Asparaginyl-Histidine; Isolecyl-Aspartate; Isolecyl-Glutaminyl-Glutamate; Isolecyl-Glycyl-Arginine; Isolecyl-Prolyl-Lysine; Isolecyl-Seryl-Arginine; Isolecyl-Tryptophanyl-Tyrosine; Leucyl-Alanyl-Arginine; Leucyl-Asparaginyl-Aspartate; Leucyl-Aspartyl-Lysine; Leucyl-Leucyl-Tryptophan; Leucyl-Proline; Leucyl-Prolyl-Arginine; Leucyl-Seryl-Tryptophan; Leucyl-Tryptophan; Leucyl-Tryptophanyl-Arginine; Leucyl-Tyrosyl-Tyrosine; Leucyl-Valine; Lysyl-Arginyl-Leucine; Lysyl-Cysteinyl-Histidine; Lysyl-Glutaminyl-Phenylalanine; Lysyl-Glutamyl-Glutamate; Lysyl-Lysyl-Lysine; Lysyl-Phenylalanyl-Isoleucine; Lysyl-Tryptophanyl-Arginine; Lysyl-Tyrosyl-Isoleucine; Lysyl-Valyl-Phenylalanine; Lysyl-Valyl-Tryptophan; Methionyl-Arginyl-Leucine; Methionyl-Asparaginyl-Tyrosine; Methionyl-Glutaminyl-Tyrosine; Methionyl-Glycyl-Arginine; Methionyl-Histidyl-Lysine; Methionyl-Methionyl-Isoleucine; Methionyl-Phenylalanyl-Arginine; Methionyl-Tryptophanyl-Phenylalanine; Phenylalanyl-Asparaginyl-Methionine; Phenylalanyl-Aspartate.

Boundary reactions, extracellular, leaves the system: Phenylalanyl-Glutaminyl-Phenylalanine; Phenylalanyl-Leucine; Phenylalanyl-Leucyl-Aspartate; Phenylalanyl-Leucyl-Histidine; Phenylalanyl-Lysyl-Alanine; Phenylalanyl-Lysyl-Proline; Phenylalanyl-Phenylalanine; Phenylalanyl-Phenylalaninyl-Asparagine; Phenylalanyl-Phenylalaninyl-Threonine; Phenylalanyl-Prolyl-Arginine; Phenylalanyl-Seryl-Tryptophan; Phenylalanyl-Threonyl-Lysine; Phenylalanyl-Tryptophanyl-Leucine; Phenylalanyl-Tyrosine; Phenylalanyl-Tyrosinyl-Glutamine; Phenylalanyl-Tyrosinyl-Lysine; Prolyl-Arginyl-Aspartate; Prolyl-Arginyl-Cysteine; Prolyl-Asparaginyl-Cysteine; Prolyl-Cysteine; Prolyl-Glutaminyl-Proline; Prolyl-Glutamatsyl-Lysine; Prolyl-Histidine; Prolyl-Histidyl-Tyrosine; Prolyl-Leucyl-Arginine; Prolyl-Lysyl-Proline; Prolyl-Phenylalanine; Prolyl-Prolyl-Arginine; Prolyl-Prolyl-Proline; Prolyl-Tryptophanyl-Lysine; Prolyl-Tryptophanyl-Threonine; Prolyl-Valyl-Glutamine; Seryl-Arginyl-Alanine; Seryl-Arginyl-Tryptophan; Seryl-Cysteinyl-Arginine; Seryl-Glycyl-Glutamate; Seryl-Lysyl-Histidine; Seryl-Phenylalanyl-Lysine; Seryl-Tryptophanyl-Histidine; Threonyl-Arginyl-Tyrosine; Threonyl-Asparaginyl-Tyrosine; Threonyl-Glutaminyl-Glutamate; Threonyl-Glutaminyl-Tyrosine; Threonyl-Histidinyl-Histidine; Threonyl-Isoleucyl-Arginine; Threonyl-Methionyl-Arginine; Threonyl-Phenylalanyl-Arginine; Threonyl-Seryl-Arginine; Threonyl-Threonyl-Arginine; Threonyl-Tyrosyl-Methionine; Tryptophanyl-Alanyl-Proline; Tryptophanyl-Arginyl-Alanine; Tryptophanyl-Aspartyl-Aspartate; Tryptophanyl-Glutaminyl-Glutamine; Tryptophanyl-Glutamyl-Glycine; Tryptophanyl-Glutamyl-Leucine; Tryptophanyl-Glutamyl-Proline; Tryptophanyl-Glutamyl-Tyrosine; Tryptophanyl-Glycyl-Leucine; Tryptophanyl-Glycyl-Phenylalanine; Tryptophanyl-Glycyl-Valine; Tryptophanyl-Histidyl-Methionine; Tryptophanyl-Isoleucyl-Lysine; Tryptophanyl-Isoleucyl-Tryptophan; Tryptophanyl-Leucyl-Valine; Tryptophanyl-Lysine; Tryptophanyl-Methionyl-Arginine; Tryptophanyl-Methionyl-Valine; Tryptophanyl-Phenylalanine; Tryptophanyl-Prolyl-Glycine; Tryptophanyl-Prolyl-Leucine; Tryptophanyl-Prolyl-Valine; Tryptophanyl-Seryl-Tyrosine; Tryptophanyl-Threonyl-Glutamate; Tryptophanyl-Threonyl-Isoleucine; Tryptophanyl-Threonyl-Tyrosine; Tryptophanyl-Tyrosyl-Glutamine; Tryptophanyl-Tyrosyl-Tyrosine; Tryptophanyl-Valyl-Aspartate; Tyrosyl-Alanine; Tyrosyl-Alaninyl-Phenylalanine; Tyrosyl-Arginyl-Glutamate; Tyrosyl-Arginyl-Serine; Tyrosyl-Aspartyl-Arginine; Tyrosyl-Cysteinyl-Glycine; Tyrosyl-Cysteinyl-Threonine; Tyrosyl-Glutamate; Tyrosyl-Leucyl-Arginine; Tyrosyl-Phenylalanyl-Tyrosine; Tyrosyl-Threonine; Tyrosyl-Tryptophanyl-Phenylalanine; Tyrosyl-Tyrosine; Tyrosyl-Valyl-Methionine; Valyl-Arginyl-Glycine; Valyl-Histidyl-Asparagine; Valyl-Leucyl-Phenylalanine; Valyl-Lysyl-Tyrosine; Valyl-Phenylalanyl-Arginine; Valyl-Prolyl-Tryptophan; Valyl-Seryl-Arginine; Valyl-Tryptophanyl-Phenylalanine; Valyl-Tryptophanyl-Valine; Valyl-Valine; Tryptophanyl-Glycyl-Aspartate; SM pool; L-Homocystine; core 4; F1alpha; D-Galactosamine; glcnac-alpha-1,4-core 1; Menaquinone-10; Menaquinone-11; Menaquinone-7; Menaquinone-9; de-Fuc form of PA6 (wo peptide linkage); lipoamide; N-acetylgalactosamine; N-acetylneuraminate; creatine-phosphate; cis-aconitate; azelaic acid; phosphatidate-LD-TAG pool; O-methylhippurate; glycogenin G4G4; 3alpha,7alpha-dihydroxy-5beta-cholestanate; 3alpha,7alpha,12alpha-trihydroxy-5beta-cholestanate; 5beta-cholestane-3alpha,7alpha,26-triol; 7alpha-hydroxycholest-4-en-3-one; 7alpha,12alpha-dihydroxycholest-4-en-3-one; 7-Ketolithocholate; 2-oxobutyrate; Glutarate; D-gluconic acid; fumarate; Glycylleucine; Glycyl-Phenylalanine; Glycylproline; malate; PPi; indoleacetate; NH4+; galactitol; D-glucarate; glucuronate; maltohexaose; putrescine; spermidine; xanthine; 4-hydroxybenzoate; 3,4-dihydroxyphenylacetate.

Boundary reactions, extracellular, leaves the system: Menaquinone-8; Indole; Methanethiol; phenylpyruvate; tyramine; 2-hydroxyphenylacetate; lanosterol; vanillylmandelate; glyoxalate; 2-methylbutyrylglycine; 3-methylcrotonoylglycine; isovalerylglycine; N-Acetyl-Tyrosine; Succinylacetone; Vanil-Lactate; N-Acetylvanilalanine; 2-Hydroxy-3-Methyl-Valerate; 2-Hydroxy-Isovalerate; 2-Methyl-3-Hydroxy-Butyrate; 2-Methyl-3-Hydroxy-Valerate; 3-Hydroxy-3-Methyl-Glutarate; 3-Methyl-Glutaconate; 3-Methyl-Glutarate; Propionyl-Glycine; Mevalonate-Lactone; Tiglyl Glycine; 3-Hydroxy-Glutarate; Glutaconate; 3-Hydroxy-Adipate; 3-hydroxy-sebacic acid; 3-hydoxy-suberic acid; 5-hydroxyhexanoic acid; 7-Hydroxy-Octanoate; ethylmalonic acid; Hexanoyl-Glycine; Methyl-Succinate; Suberyl-Glycine; 4-Hydroxy-Butyrate; 2-Hydroxy-Isocaproate; (S)-2-hydroxyglutarate; 7Z,10Z-hexadecadienoic acid; (Z,Z,Z)-7,10,13-hexadecatrienoic acid; trans-delta-2-heptadecanoic acid; trans,cis,cis-2,11,14-eicosatrienoic acid; 5,8,11,14,17-eicosapentenoic acid; isobutyrylglycine; N-acetyl-L-cysteine; 4-coumarate; succinate semialdehyde; 15(R)-HEPE; ecgonine-methyl ester; 12-hydroxy-arachidonate; 18-hydroxy-arachidonate; squalene; 5-guanidino-2-oxopentanoate; 4-androstene-3,17-dione; dehydroepiandrosterone; 16alpha-hydroxydehydroepiandrosterone; 5alpha-androstane-3,17-dione; 5alpha-androstane-3alpha,17beta-diol; estrone; 2-hydroxyestrone; 2-hydroxyestradiol-17beta; 2-methoxyestrone; 2-methoxyestradiol-17beta; 21-hydroxyallopregnanolone; 11-deoxycortisol; 11-deoxycorticosterone; pregnenolone; allopregnanolone; 17alpha-hydroxyprogesterone; 17alpha-hydroxypregnenolone; 5alpha-pregnane-3,20-dione; cholesterol-ester-palm; pregnenolone sulfate; 17alpha-hydroxypregnenolone sulfate; 24-hydroxycholesterol; 26-hydroxycholesterol; 25-hydroxycholesterol; desmosterol; cholesterol-sulfate; 3-iodo-L-tyrosine; 3,5-diiodo-L-tyrosine; 13-cis-retinoate; 9-cis-retinoate; 2,5-dihydroxybenzoate; 3,4-dihydroxymandelate; formyl-N-acetyl-5-methoxykynurenamine; peroxynitrite; (18R)-HEPE; 5(S)-HEPE; 5,15-DiHETE; 15-deoxy-prostaglandin J2; 11-dehydro-thromboxane B2; 4-hydroxy-2-nonenal; homocysteine-thiolactone; gamma-glutamyl-cysteine; N8-acetylspermidine; 5-methoxytryptophol; melatonin; 6-hydroxymelatonin; tryptamine; picolinic acid; N-methylsalsolinol; salsolinol; uroporphyrin I; N-methylhistamine; porphobilinogen; 1,3-diaminopropane; methylamine; propane-1,2-diol; S-adenosylmethioninamine; L-xylulose; D-xylulose; malonic-dialdehyde; sphingosine; hexadecenoylcarnitine(9); imidazole-4-acetate; 5-hydroxytryptophol; 5,10-methylene-THF; protoporphyrin; aminoacetone; quinonoid dihydrobiopterin; sphinganine; selenomethionine; N1-acetylspermidine; calcitriol; (2S)-pristanic acid; 12,13-hydroxyoctadec-9(z)-enoate; 9,10-hydroxyoctadec-12(Z)-enoate; fructose-1,6-bisphosphate; cocaine; 5-amino-2-oxopentanoic acid; Very Low Density Lipoprotein; Intermediate Density Lipoprotein; Low Density Lipoprotein; High Density Lipoprotein; apoB100; apoC1; apoC2; apoC3; apoE; Dopamine 4-O-Sulphate; Dopamine-4-O-Glucuronide; Dopamine-3-O-Glucuronide; 5-S-glutathionyl-aminochrome reduced; 5-S-Cysteinyldopamine; 5-S-glutathionyl-dopamine; 6,7-dihydroxy-1,2,3,4-tetrahydroisoquinoline; 1,2-dehydrosalsolinol.

Boundary reactions, extracellular, leaves the system: GD3; glucosylceramide pool; GM3; CMP-N-acetylneuraminate; GD2; GD1a; 3,4-Dihydroxyphenylethanol; PI pool; 12(S)-HHT; 5-S-glutathionyl-L-dopa; 5-S-Cysteinylglycine Dopa; 5-S-cysteinyldopa; GA1; GM1alpha; GM2alpha; Ganglioside Gm1; GM1b; GD1b; GT1b; NADH; 12-dehydrocholic acid; 3-dehydrochenodeoxycholic acid; 3-dehydrocholic acid; 3-dehydro-Deoxycholate; 3-dehydro-Lithocholate; 7-dehydrochenodeoxycholic acid; 7-dehydrocholic acid; Cholic acid-24glucuronide, CA-24G; Cholic acid 3-sulfate; Chenodeoxycholic acid-24glucuronide, CDCA-24G; Chenodeoxycholic acid-3glucuronide, CDCA-3G; Coprostanol; Deoxycholic acid-24glucuronide, CDA-24G; Deoxycholic acid-3glucuronide, CDA-3G; Deoxycholic acid 3-sulfate; Glycocholic acid 3-sulfate; Glycochenodeoxycholic acid 3-sulfate; Glycodeoxycholic acid 3-sulfate; Glycoursodeoxycholic acid 3-sulfate; Hyocholic acid-24glucuronide, HCA-24G; Hyocholic acid-6glucuronide, HCA-6G; Hyodeoxycholic acid-24glucuronide, HDCA-24G; Hyodeoxycholic acid-6glucuronide, HDCA-6G; isochenodeoxycholic acid; isocholic acid; Lithocholic acid-24glucuronide, CDCA-24G; Lithocholic acid-3glucuronide, CDCA-3G; Lithocholic acid 3-sulfate; Taurocholic acid 3-sulfate; Taurochenodeoxycholic acid 3-sulfate; Taurodeoxycholic acid 3-sulfate; Tauroursodeoxycholic acid 3-sulfate; ursocholic acid; Ursodeoxycholic acid 3-sulfate; 12-HT or M-VI, 12-hydroxy tacrolimus; 13,31-O-Didesmethyl-tacrolimus; 13-O-desmethyl tacrolimus, 13-DMT or M-I; 1,4-Dihydroxy-midazolam; 13,15-O-didesmethyl tacrolimus; 15,31-O-Didesmethyl-tacrolimus; 15-DMT or M-III, 15-O-desmethyl tacrolimus; 1-hydroxy S-ibuprofen; 1-hydroxy S-ibuprofen-glucuronide; 1'-OH-midazolam-glucuronide; 1'-OH-midazolam; 2-hydroxy-atorvastatin-acid / ortho-hydroxy-atorvastatin acid; 2-hydroxy-atorvastatin-acyl-glucuronide; 2-hydroxy-atorvastatin-lactone / ortho-hydroxy-atorvastatin lactone; 2-hydroxy-atorvastatin-lactone-glucuronide; 2-hydroxy-R-ibuprofen; 2-hydroxy-S-ibuprofen; 2-hydroxy S-ibuprofen-glucuronide; 31-DMT or M-II, 31-O-desmethyl tacrolimus; 3'-alpha,5'beta-dihydroxy-pravastatin / 3'-alpha5'beta6'beta-trihydroxy pravastatin; 3',5'-dihydrodiol-simvastatin-lactone form; 3-hydroxy R-ibuprofen; 3-hydroxy S-ibuprofen; 3-hydroxy S-ibuprofen-glucuronide; 3''-hydroxy-lovastatin acid form; 3'-S-hydroxy-pravastatin; 3'-S-hydroxy-pravastatin-tetranor; 3'-hydroxy-simvastatin-acid form; 3-alpha-iso-pravastatin; 3-hydroxy-acetaminophen; 4-beta-OH-gliclazide; 4-hydroxy-atorvastatin-acid / para-hydroxy-atorvastatin acid; 4-hydroxy-atorvastatin-lactone / para-hydroxy-atorvastatin lactone; 4-OH-midazolam-glucuronide; 4-OH-midazolam; 3-keto-5,6,-dihydroxy-pravastatin; 5,6-epoxy-3-alpha-iso-pravastatin; 5-hydroxy-fluvastatin; 5-hydroxy-fluvastatin-glucuronide; 6-alpha-OH-gliclazide; 6-beta-OH-gliclazide; 6-beta-OH-gliclazide-glucuronide; 6'-beta-carboxy-simvastatin-acid form; 6-epipravastatin; 6'-beta-hydroxy-lovastatin lactone form; 6'-beta-hydroxy-methyl-simvastatin-acid form; 6'-beta-hydroxy simvastatin acid; 6'-exomethylene-lovastatin-acid form; 6'-exomethylene-lovastatin lactone form; 6-hydroxy-fluvastatin; 6-hydroxy-fluvastatin-glucuronide; 7-alpha-OH-gliclazide; 7-beta-OH-gliclazide; 7-beta-OH-gliclazide-glucuronide; 7-hydroxy-3-alpha-iso-pravastatin; acetaminophen/paracetamol; Acetaminophen glucuronide; acetaminophen-glutathione-conjugate; allopurinol; AM19 (cyclosporine); AM1A4N (cyclosporine); AM1Ac (cyclosporine); AM1A (cyclosporine); AM1AL (cyclosporine); AM1c4N9 (cyclosporine); AM1c9 (cyclosporine); AM1c (cyclosporine); AM1c-glucuronide (cyclosporine); AM1 (cyclosporine); AM4N9 (cyclosporine); AM4N (cyclosporine); AM9 (cyclosporine); atorvastatin-acid; atorvastatin-lactone; R-carboxy ibuprofen; S-carboxy ibuprofen; S-carboxy ibuprofen glucuronide; carboxy-gliclazide; cerivastatin; cerivastatin-M1; cerivastatin-M23; cerivastatin-M24; cyclosporine; cyclosporine-sulphate; cysteine-conjugate-acetaminophen; deoxy-fluvastatin-dinor; N-desisopropyl-fluvastatin; dehydro-gliclazide; desacyl dehydro-pravastatin; 31-O-Desmethyl,19-Hydroxy,37, 39-Epoxy-tacrolimus; fluvastatin; des-isopropyl-dihydro-fluvastatin-tetranor; des-isopropyl-dihydro-fluvastatin-tetranor-glucuronide; glucuronide-conjugate of 3-methoxy-acetaminophen; Gliclazide; glucuronide-thiomethyl-acetaminophen conjugate.

Boundary reactions, extracellular, leaves the system: ibuprofen-R; ibuprofen-S; ibuprofen acyl glucuronide; 3'-hydroxy-iso-delta-4',5'-hydroxy acid form of lovastatin; Losartan-E3174/ losartan-M6; Losartan; Losartan-N1-glucuronide; Losartan-M1; Losartan-M2; Losartan-M4 (glucuronide derivative); Losartan-M5; Losartan-N2-glucuronide / Losartan-M7; lovastatin lactone form; Midazolam; Midazolam-glucuronide; acetaminophen-mercapturate-conjugate/N-acetyl-cysteine-acetaminophen; Methyl-hydroxy-gliclazide; N-desmethyl-rosuvastatin; acid metabolite of nifedipine; lactone form of nifedipine; Nitropyridine metabolite of nifedipine; hydroxy metabolite of nifedipine; oxypurinol; oxypurinol-1-riboside; oxypurinol-7-riboside; des-isoproylpropionic-acid-fluvastatin; pitavastatin; pitavastatin-lactone; pitavastatin-M3; pravastatin; pravastatin glucuronide; rosuvastatin; rosuvastatin-5S-lactone; sulphate-conjugate-3-methoxy-acetaminophen; simvastatin lactone form; simvastatin dihydroxy acid form; sulphate-conjugate of thiomethyl-acetaminophen; sulphate-conjugate-acetaminophen; Tacrolimus; taurine conjugate of S-ibuprofen; threo-isomer of fluvastain; trans-lactone-fluvastatin; Torasemide; Torasemide-M1; Torasemide-M3; Torasemide-M5; triol metabolite of pravastatin; thiomethyl-sulphoxide-acetaminophen-glucuronide; thiomethyl-sulphoxide-acetaminophen-sulphate; 1-alpha,25-dihydroxyvitamin D2; 2-arachidonoylglycerol; TAG-chylomicron pool; 1,2-diacylglycerol-chylomicron pool; fatty acid-chylomicron pool; 1-acylglycerol-chylomicron pool; 1,2-diacylglycerol-VLDL pool; fatty acid-VLDL pool; 1-acylglycerol-VLDL pool; fatty acid-uptake pool; (10Z)-heptadecenoic acid; (11Z,14Z,17Z)-eicosatrienoic acid; (13Z)-eicosenoic acid; (13Z)-octadecenoic acid; (13Z,16Z)-docosadienoic acid; (7Z)-octadecenoic acid; (7Z)-tetradecenoic acid; 10,13,16,19-docosatetraenoic acid; (10Z,13Z,16Z)-docosatrienoic acid; 12,15,18,21-tetracosatetraenoic acid; 13,16,19-docosatrienoic acid; 7-palmitoleic acid; 8,11-eicosadienoic acid; 9-eicosenoic acid; 9-heptadecylenic acid; cis-cetoleic acid; heneicosanoic acid; mead acid; nonadecylic acid; physeteric acid; tricosanoic acid; tridecylic acid; ximenic acid; bile-PC pool; retinyl palmitate; Li+; guanidine; metformin; quinidine; cimetidine; (2R)-pristanic acid; 1,2-D-glucosyl-5-D-(galactosyloxy)-L-lysine-procollagen; (S)-dihydroorotate; (R)-2-hydroxyglutarate.

Boundary reactions, extracellular, both ways: palmitate; stearate; oleate; trans-4-hydroxy-L-proline; glucose; linoleate; linolenate; histidine; isoleucine; leucine; lysine; methionine; phenylalanine; threonine; tryptophan; valine; H2O; O2; asparagine; glutamine; tyrosine; arginine; glycine; proline; serine; aspartate; glutamate; Pi; sulfate; Fe2+; Na+; HCO3-; zinc; K+; Ca2+; choline; ethanolamine; Fe3+; biotin; riboflavin; pyridoxine; pantothenate; folate; chloride; alpha-tocopherol; gamma-tocopherol; thiamin; lipoic acid; aquacob(III)alamin; cholesterol; L-carnitine; cortisol; GSH; inositol; cystine; nicotinamide; retinoate; Mg2+; Cu2+.

Subsystem: Exchange/demand reactions